KBase model GCF_000144605.1: One carbon pool by folate
Organism: Brevundimonas subvibrioides ATCC 15264
8 reactions and 8 genes.
The model file names no subsystems; reactions are grouped by the subsystem or pathway that their identifiers have in BiGG, VMH, KEGG or MetaCyc, so a group may be only a fragment of its pathway.

- NADP + 5-Methyltetrahydrofolate ⇌ NADPH + H+ + 5-10-Methylenetetrahydrofolate in the cytosol. 5-methyltetrahydrofolate:NADP+ oxidoreductase (EC 1.5.1.20), encoded by BRESU_RS11510 and BRESU_RS10565. KEGG R01224.
- NADP + 5-10-Methylenetetrahydrofolate ⇌ NADPH + 5-10-Methenyltetrahydrofolate in the cytosol. 5,10-methylenetetrahydrofolate:NADP+ oxidoreductase (EC 1.5.1.5), encoded by BRESU_RS10575 and BRESU_RS11330. KEGG R01220.
- H2O + 5-10-Methenyltetrahydrofolate ⇌ H+ + 10-Formyltetrahydrofolate in the cytosol. 5,10-Methenyltetrahydrofolate 5-hydrolase(decyclizing) (EC 3.5.4.9), encoded by BRESU_RS12885 or (BRESU_RS10575 and BRESU_RS11330). KEGG R01655.
- ATP + Formate + Tetrahydrofolate ⇌ ADP + Phosphate + 10-Formyltetrahydrofolate in the cytosol. Formate:tetrahydrofolate ligase (ADP-forming) (EC 6.3.4.3), encoded by BRESU_RS12885. KEGG R00943.
- NAD + 5-Methyltetrahydrofolate ⇌ NADH + H+ + 5-10-Methylenetetrahydrofolate in the cytosol. 5-methyltetrahydrofolate:NAD+ oxidoreductase (EC 1.5.1.20), encoded by BRESU_RS11510 and BRESU_RS10565. KEGG R07168.
- ATP + 5-Formyltetrahydrofolate → ADP + Phosphate + 5-10-Methenyltetrahydrofolate in the cytosol. 5-Formyltetrahydrofolate cyclo-ligase (ADP-forming) (EC 6.3.3.2), encoded by BRESU_RS06410. KEGG R02301.
- NADP + Tetrahydrofolate ⇌ NADPH + H+ + Dihydrofolate in the cytosol. 5,6,7,8-Tetrahydrofolate:NADP+ oxidoreductase (EC 1.5.1.3), encoded by BRESU_RS04580 or BRESU_RS12340. KEGG R00939.
- NADP + Dihydrofolate ⇌ NADPH + H+ + Folate in the cytosol. Dihydrofolate:NADP+ oxidoreductase (EC 1.5.1.3), encoded by BRESU_RS04580 or BRESU_RS12340. KEGG R02236.